One subsystem of Path2Models BMID000000142615, a genome-scale metabolic model of Eubacterium rectale M104/1: 10 reactions and 4 genes.
The model assigns no subsystems; reactions are grouped by the KEGG pathway of their KEGG reaction, so a group may be only a fragment of its pathway. Arrows are two-way because the pipeline did not curate directions.

1. dihydrofolate:NAD+ oxidoreductase, EC 1.5.1.3
   H(+) + NADH(2-) + folate <=> dihydrofolate(2-) + NAD(+)  (intracellular)
   Genes: ERE_18520
   KEGG R02235

2. 5,6,7,8-tetrahydrofolate:NAD+ oxidoreductase, EC 1.5.1.3
   H(+) + NADH(2-) + dihydrofolate(2-) <=> (6S)-5,6,7,8-tetrahydrofolate + NAD(+)  (intracellular)
   Genes: ERE_18520
   KEGG R00936

3. 5,6,7,8-tetrahydrofolate:NAD+ oxidoreductase, EC 1.5.1.3
   2 H(+) + 2 NADH(2-) + folate <=> (6S)-5,6,7,8-tetrahydrofolate + 2 NAD(+)  (intracellular)
   Genes: ERE_18520
   KEGG R00937

4. 5,6,7,8-tetrahydrofolate:NADP+ oxidoreductase, EC 1.5.1.3
   H(+) + dihydrofolate(2-) + NADPH <=> NADP(+) + (6S)-5,6,7,8-tetrahydrofolate  (intracellular)
   Genes: ERE_18520
   KEGG R00939

5. dihydrofolate:NADP+ oxidoreductase, EC 1.5.1.3
   H(+) + NADPH + folate <=> dihydrofolate(2-) + NADP(+)  (intracellular)
   Genes: ERE_18520
   KEGG R02236

6. 7,8-dihydropteroate:L-glutamate ligase (ADP-forming), EC 6.3.2.12, 6.3.2.17
   H(+) + dihydrofolate(2-) + ADP + phosphate <=> ATP + L-glutamate + 7,8-dihydropteroate  (intracellular)
   Genes: ERE_06580
   KEGG R02237

7. Tetrahydrofolyl-[Glu](n):L-glutamate gamma-ligase (ADP-forming), EC 6.3.2.17
   Tetrahydrofolyl-[Glu](n) + ATP + L-glutamate <=> Tetrahydrofolyl-[Glu](n) + ADP + phosphate  (intracellular)
   Genes: ERE_06580
   KEGG R04241

8. Tetrahydrofolate:L-glutamate gamma-ligase (ADP-forming), EC 6.3.2.17
   ATP + (6S)-5,6,7,8-tetrahydrofolate + L-glutamate <=> a tetrahydrofolate-glutamate + ADP + phosphate  (intracellular)
   Genes: ERE_06580
   KEGG R00942

9. 5,6,7,8-tetrahydrofolate:NADP+ oxidoreductase, EC 1.5.1.3
   2 H(+) + 2 NADPH + folate <=> 2 NADP(+) + (6S)-5,6,7,8-tetrahydrofolate  (intracellular)
   Genes: ERE_18520
   KEGG R00940

10. GTP 8,9-lyase (cyclic pyranopterin monophosphate-forming), EC 4.1.99.18
   H2O + GTP <=> diphosphate(3-) + cyclic pyranopterin monophosphate hydrate  (intracellular)
   Genes: ERE_13550 or ERE_13580
   KEGG R09394

Genes: ERE_18520, ERE_06580, ERE_13550, ERE_13580

Subsystem: Folate biosynthesis